2420308.3 (emmamglass/PATHGENN): Propanoate metabolism
Organism: Streptococcus sp. FDAARGOS_520
4 reactions and 7 genes.
The model file names no subsystems; reactions are grouped by the subsystem or pathway that their identifiers have in BiGG, VMH, KEGG or MetaCyc, so a group may be only a fragment of its pathway.
Gene identifiers with a prefix, such as sag:SAG0168, appear to be sequence matches in KEGG and can belong to other species.

1. ATP:propanoate phosphotransferase (rxn28091_c), EC 2.7.2.1, 2.7.2.15
   Propionate + ATP ⇌ Propionyl phosphate + ADP  (cytosol)
   Genes: sag:SAG0168 or achr:C2U31_11105

2. PTAALT-RXN (rxn28107_c), EC 2.3.1.-, 2.3.1.222, 2.3.1.8
   Phosphate + Propionyl-CoA ⇌ CoA + Propionyl phosphate  (cytosol)
   Genes: san:pta

3. 2-Hydroxybutyrate:NAD+ oxidoreductase (rxn00741_c), EC 1.1.1.27
   2-Hydroxybutyrate + NAD ⇌ NADH + H+ + 2-Oxobutyrate  (cytosol)
   Genes: sag:SAG0959 or sag:SAG0128

4. 2-Oxobutanoate formate lyase (rxn35425_c), EC 2.3.1.-, 2.3.1.54
   2-Oxobutyrate + CoA ⇌ Propionyl-CoA + Formate  (cytosol)
   Genes: sag:SAG1727 or sag:SAG0331

Genes: sag:SAG1727, sag:SAG0331, sag:SAG0168, achr:C2U31_11105, san:pta, sag:SAG0959, sag:SAG0128